One subsystem of Path2Models BMID000000142369, a genome-scale metabolic model of Mycobacterium bovis BCG str. Korea 1168P: 1 reaction and 1 gene.
The model assigns no subsystems; reactions are grouped by the KEGG pathway of their KEGG reaction, so a group may be only a fragment of its pathway. Arrows are two-way because the pipeline did not curate directions.

1. delta2-isopentenyl-diphosphate:tRNA isopentenyltransferase, EC 2.5.1.75, 2.5.1.8
   Dimethylallyl diphosphate + polynucleotide <-> diphosphate(3-) + tRNA containing 6-isopentenyladenosine  (intracellular)
   Genes: K60_028190

Subsystem: Zeatin biosynthesis